Arginine and proline metabolism - Cellvibrio sp. PSBB023
KEGG pathway ceb00330
Organism: Cellvibrio sp. PSBB023 (Prokaryotes > Bacteria > other Gammaproteobacteria > Cellvibrio)
The steps and any description are KEGG's general ones. This genome's genes are matched to them by orthology.
Class: Metabolism > Amino acid metabolism

## Proline biosynthesis, glutamate => proline (module M00015, complete in this genome)
Step 1: L-Glutamate => L-Glutamyl 5-phosphate. ATP + L-Glutamate <=> ADP + L-Glutamyl 5-phosphate (R00239, EC 2.7.2.11). Catalysed by glutamate 5-kinase: B0D95_17445.
Step 2: L-Glutamyl 5-phosphate => L-Glutamate 5-semialdehyde. L-Glutamate 5-semialdehyde + Orthophosphate + NADP+ <=> L-Glutamyl 5-phosphate + NADPH + H+ (R03313, EC 1.2.1.41). Catalysed by glutamate-5-semialdehyde dehydrogenase: B0D95_19590.
Step 3: L-Glutamate 5-semialdehyde <=> (S)-1-Pyrroline-5-carboxylate. L-Glutamate 5-semialdehyde <=> (S)-1-Pyrroline-5-carboxylate + H2O (R03314). Non-enzymatic.
Step 4: (S)-1-Pyrroline-5-carboxylate <=> L-Proline. L-Proline + NADP+ <=> (S)-1-Pyrroline-5-carboxylate + NADPH + H+ (R01251, EC 1.5.1.2). Catalysed by pyrroline-5-carboxylate reductase: B0D95_15300.

## Further reactions
- L-Arginine => Agmatine. L-Arginine <=> Agmatine + CO2 (R00566, EC 4.1.1.19). Catalysed by arginine decarboxylase: B0D95_13460; arginine decarboxylase: B0D95_03645.
- (S)-1-Pyrroline-5-carboxylate <=> L-Proline. L-Proline + NAD+ <=> (S)-1-Pyrroline-5-carboxylate + NADH + H+ (R01248, EC 1.5.1.2). Catalysed by pyrroline-5-carboxylate reductase: B0D95_15300.
- 4-Guanidinobutanamide => 4-Guanidinobutanoate. 4-Guanidinobutanamide + H2O <=> 4-Guanidinobutanoate + Ammonia (R03180, EC 3.5.1.4). Catalysed by amidase: B0D95_17275.
- N-Carbamoylputrescine => Putrescine. N-Carbamoylputrescine + H2O <=> Putrescine + CO2 + Ammonia (R01152, EC 3.5.1.53). Catalysed by N-carbamoylputrescine amidase: B0D95_03795.
- Agmatine => N1-[(S)-3-amino-3-carboxypropyl]agmatine. N1-[(S)-3-amino-3-carboxypropyl]agmatine + NADP+ + H2O <=> Agmatine + L-Aspartate 4-semialdehyde + NADPH + H+ (R13291, EC 1.5.1.55). Catalysed by carboxyaminopropylagmatine dehydrogenase: B0D95_03650.
- N1-[(S)-3-amino-3-carboxypropyl]agmatine => N1-(3-Aminopropyl)agmatine. N1-[(S)-3-amino-3-carboxypropyl]agmatine <=> N1-(3-Aminopropyl)agmatine + CO2 (R13284, EC 4.1.1.127). Catalysed by carboxyaminopropylagmatine decarboxylase: B0D95_03655.
- L-1-Pyrroline-3-hydroxy-5-carboxylate => Hydroxyproline. Hydroxyproline + NAD+ <=> L-1-Pyrroline-3-hydroxy-5-carboxylate + NADH + H+ (R03291, EC 1.5.1.2). Catalysed by pyrroline-5-carboxylate reductase: B0D95_15300.
- L-1-Pyrroline-3-hydroxy-5-carboxylate => Hydroxyproline. Hydroxyproline + NADP+ <=> L-1-Pyrroline-3-hydroxy-5-carboxylate + NADPH + H+ (R03293, EC 1.5.1.2). Catalysed by pyrroline-5-carboxylate reductase: B0D95_15300.
- L-erythro-4-Hydroxyglutamate => (4R)-4-Hydroxy-2-oxoglutarate. L-erythro-4-Hydroxyglutamate + 2-Oxoglutarate <=> (4R)-4-Hydroxy-2-oxoglutarate + L-Glutamate (R05052, EC 2.6.1.1). Catalysed by aspartate aminotransferase: B0D95_00765.
- Peptide => L-Proline. Peptide + H2O <=> L-Proline + Peptide (R00135, EC 3.4.11.5). Catalysed by proline iminopeptidase: B0D95_13415.

## Modules complete in this genome
- Proline biosynthesis, glutamate => proline (M00015)
